Anaplerotic Reactions in an organism or community that the file does not name
Subsystem of 946_or_mb1_mdr_rdr_dp_mb2_lib_bz_fix (JorgeAEP/JorgeEspejel_MasterThesis), a genome-scale metabolic model of an organism or community that the file does not name. It holds 8 reactions and 9 genes.
The model file names no subsystems; reactions are grouped by the subsystem or pathway that their identifiers have in BiGG, VMH, KEGG or MetaCyc, so a group may be only a fragment of its pathway.

1. Isocitrate lyase (ICL), EC 4.1.3.1
   Isocitrate → Glyoxylate + Succinate  (cytosol)
   Genes: DJGOON_03649

2. Malate synthase (MALS), EC 2.3.3.9
   Acetyl-CoA + Glyoxylate + H2O → CoA + H+ + L-Malate  (cytosol)
   Genes: DJGOON_02256

3. Malic enzyme (NAD) (ME1), EC 1.1.1.38, 1.1.1.39
   L-Malate + NAD+ → CO2 + NADH + Pyruvate  (cytosol)
   Genes: DJGOON_01078

4. Malic enzyme (NADP) (ME2), EC 1.1.1.40
   L-Malate + NADP+ → CO2 + NADPH + Pyruvate  (cytosol)
   Genes: DJGOON_01078 or DJGOON_05756

5. Inorganic diphosphatase (PPA), EC 3.6.1.1
   H2O + Diphosphate → H+ + 2 Phosphate  (cytosol)
   Genes: DJGOON_03578 or DJGOON_04095 or DJGOON_04144

6. Inorganic triphosphatase (PPA2), EC 3.6.1.25
   H2O + Inorganic triphosphate → H+ + Phosphate + Diphosphate  (cytosol)
   Genes: DJGOON_03578 or DJGOON_04095

7. Phosphoenolpyruvate carboxylase (PPC), EC 4.1.1.31
   CO2 + H2O + Phosphoenolpyruvate → H+ + Oxaloacetate + Phosphate  (cytosol)
   Genes: DJGOON_03075

8. Phosphoenolpyruvate carboxykinase (PPCK), EC 4.1.1.49
   ATP + Oxaloacetate → ADP + CO2 + Phosphoenolpyruvate  (cytosol)
   Genes: DJGOON_01935